One subsystem of filtered-Reactions.tbl (DriesClose/Validation-PaRMMoSaHN), a genome-scale metabolic model of an organism or community that the file does not name: 3 reactions and 1 gene.

1. malonyl-CoA carboxy-lyase (acetyl-CoA-forming), EC 4.1.1.9
   H+ + Malonyl-CoA => CO2 + Acetyl-CoA  (cytosol)
   Genes: EABAIN_04200

2. Methylmalonyl-CoA carboxy-lyase, EC 4.1.1.9
   Methylmalonyl-CoA => CO2 + Propionyl-CoA  (cytosol)
   Genes: EABAIN_04200

3. methylmalonyl-CoA carboxy-lyase, EC 4.1.1.9
   H+ + L-methylmalonyl-CoA => CO2 + Propionyl-CoA  (cytosol)
   Genes: EABAIN_04200

Subsystem: curacin A biosynthesis